AGORA2 Sarcina nov ERR1022421: Glycolysis/gluconeogenesis
Organism: Sarcina nov ERR1022421
32 reactions and 53 genes.

- H2O + Salicin 6-phosphate => 2-(Hydroxymethyl)phenol + D-Glucose 6-phosphate in the cytosol. 6-phospho-beta-glucosidase (EC 3.2.1.86), encoded by ERR1022421.contigs.RAST.CDS.4173 or ERR1022421.contigs.RAST.CDS.5663 or ERR1022421.contigs.RAST.CDS.5398 or ERR1022421.contigs.RAST.CDS.5361 or ERR1022421.contigs.RAST.CDS.4321 or ERR1022421.contigs.RAST.CDS.2730. MetaNetX MNXR68225.
- D-Glucose 6-phosphate <=> beta-D-glucose 6-phosphate in the cytosol. alpha-D-Glucose 6-phosphate ketol-isomerase (EC 5.3.1.9), encoded by ERR1022421.contigs.RAST.CDS.1999 or ERR1022421.contigs.RAST.CDS.3563. MetaNetX MNXR69084.
- beta-D-glucose 6-phosphate <=> D-Fructose 6-phosphate in the cytosol. beta-D-Glucose 6-phosphate ketol-isomerase (EC 5.3.1.9), encoded by ERR1022421.contigs.RAST.CDS.3563 or ERR1022421.contigs.RAST.CDS.1999. MetaNetX MNXR82946.
- ATP + D-Fructose 6-phosphate => ADP + D-Fructose 1,6-bisphosphate + H+ in the cytosol. Phosphofructokinase (EC 2.7.1.11), encoded by ERR1022421.contigs.RAST.CDS.2896 or ERR1022421.contigs.RAST.CDS.2895 or ERR1022421.contigs.RAST.CDS.5261 or ERR1022421.contigs.RAST.CDS.4766. MetaNetX MNXR102507.
- D-Fructose 1,6-bisphosphate <=> Dihydroxyacetone phosphate + Glyceraldehyde 3-phosphate in the cytosol. Fructose-Bisphosphate Aldolase (EC 4.1.2.13), encoded by ERR1022421.contigs.RAST.CDS.269 or ERR1022421.contigs.RAST.CDS.4990 or ERR1022421.contigs.RAST.CDS.2897. Rhea 14732; KEGG R01068; MetaNetX MNXR99459.
- Dihydroxyacetone phosphate <=> Glyceraldehyde 3-phosphate in the cytosol. Triose-Phosphate Isomerase (EC 5.3.1.1), encoded by ERR1022421.contigs.RAST.CDS.2909 or ERR1022421.contigs.RAST.CDS.5106. KEGG R01015; MetaNetX MNXR104918.
- Glyceraldehyde 3-phosphate + H2O + NADP+ => 3-Phospho-D-glycerate + 2 H+ + NADPH in the cytosol. glyceraldehyde-3-phosphate dehydrogenase (NADP+) irreversible, encoded by ERR1022421.contigs.RAST.CDS.3461 or ERR1022421.contigs.RAST.CDS.4330.
- 3-Phospho-D-glycerate + ATP <=> 3-Phospho-D-glyceroyl phosphate + ADP in the cytosol. Phosphoglycerate Kinase (EC 2.7.2.3), encoded by ERR1022421.contigs.RAST.CDS.1295 or ERR1022421.contigs.RAST.CDS.5107. Rhea 14804; KEGG R01512; MetaNetX MNXR102538.
- Glyceraldehyde 3-phosphate + NAD+ + phosphate <=> 3-Phospho-D-glyceroyl phosphate + H+ + NADH in the cytosol. Glyceraldehyde-3-Phosphate Dehydrogenase (EC 1.2.1.12, 1.2.1.59), encoded by ERR1022421.contigs.RAST.CDS.1789 or ERR1022421.contigs.RAST.CDS.5108. Rhea 10303; KEGG R01061; MetaNetX MNXR100040.
- D-Glycerate 2-phosphate <=> 3-Phospho-D-glycerate in the cytosol. Phosphoglycerate Mutase (EC 5.4.2.1, 5.4.2.11, 5.4.2.12), encoded by ERR1022421.contigs.RAST.CDS.2910 or ERR1022421.contigs.RAST.CDS.5105. Rhea 15904; KEGG R01518; MetaNetX MNXR102547.
- D-Fructose 1,6-bisphosphate + H2O => D-Fructose 6-phosphate + phosphate in the cytosol. Fructose-Bisphosphatase (EC 3.1.3.11), encoded by ERR1022421.contigs.RAST.CDS.1517. MetaNetX MNXR99465.
- D-Glucose 6-phosphate <=> D-Fructose 6-phosphate in the cytosol. Glucose-6-Phosphate Isomerase (EC 5.3.1.9), encoded by ERR1022421.contigs.RAST.CDS.3563 or ERR1022421.contigs.RAST.CDS.1999. MetaNetX MNXR102535.
- D-Glucose 1-phosphate <=> D-Glucose 6-phosphate in the cytosol. Phosphoglucomutase (EC 5.4.2.2, 5.4.2.5, 5.4.2.8), encoded by ERR1022421.contigs.RAST.CDS.6136. KEGG R08639; MetaNetX MNXR102548.
- H2O + Salicin 6-phosphate => 2-(Hydroxymethyl)phenol + beta-D-glucose 6-phosphate in the cytosol. Salicin 6 phosphate glucohydrolase (EC 3.2.1.86), encoded by ERR1022421.contigs.RAST.CDS.4173 or ERR1022421.contigs.RAST.CDS.5663 or ERR1022421.contigs.RAST.CDS.5398 or ERR1022421.contigs.RAST.CDS.5361 or ERR1022421.contigs.RAST.CDS.4321 or ERR1022421.contigs.RAST.CDS.2730. MetaNetX MNXR54928.
- Arbutin 6-phosphate + H2O => D-Glucose 6-phosphate + Hydroquinone in the cytosol. Arbutin 6-phosphate glucohydrolase (EC 3.2.1.86), encoded by ERR1022421.contigs.RAST.CDS.5398 or ERR1022421.contigs.RAST.CDS.5663 or ERR1022421.contigs.RAST.CDS.4173 or ERR1022421.contigs.RAST.CDS.2730 or ERR1022421.contigs.RAST.CDS.4321 or ERR1022421.contigs.RAST.CDS.5361. MetaNetX MNXR80352.
- Arbutin 6-phosphate + H2O => beta-D-glucose 6-phosphate + Hydroquinone in the cytosol. Arbutin 6-phosphate glucohydrolase (EC 3.2.1.86), encoded by ERR1022421.contigs.RAST.CDS.4173 or ERR1022421.contigs.RAST.CDS.5398 or ERR1022421.contigs.RAST.CDS.5663 or ERR1022421.contigs.RAST.CDS.5361 or ERR1022421.contigs.RAST.CDS.4321 or ERR1022421.contigs.RAST.CDS.2730. MetaNetX MNXR79708.
- Ethanol + NAD+ <=> Acetaldehyde + H+ + NADH in the cytosol. alcohol dehydrogenase (ethanol) (EC 1.1.1.1, 1.1.1.71), encoded by ERR1022421.contigs.RAST.CDS.1828 or ERR1022421.contigs.RAST.CDS.6543 or ERR1022421.contigs.RAST.CDS.1918. Rhea 25293; KEGG R00754; MetaNetX MNXR95725.
- Acetaldehyde + H2O + NAD+ => Acetate + 2 H+ + NADH in the cytosol. Aldehyde Dehydrogenase (Acetaldehyde, NAD) (EC 1.2.1.3, 1.2.1.5), encoded by ERR1022421.contigs.RAST.CDS.3518. Rhea 25297; KEGG R00710; MetaNetX MNXR95749.
- Acetate + ATP + CoA => Acetyl-CoA + AMP + Diphosphate in the cytosol. Acetyl Coenzyme A Synthetase (EC 6.2.1.1), no gene assigned. Rhea 23179; KEGG R00235; MetaNetX MNXR95413.
- 6-Phospho-beta-D-glucosyl-(1,4)-D-glucose + H2O => D-Glucose 6-phosphate + D-glucose in the cytosol. 6-phospho-beta-glucosidase (EC 3.2.1.86), encoded by ERR1022421.contigs.RAST.CDS.5398 or ERR1022421.contigs.RAST.CDS.5663 or ERR1022421.contigs.RAST.CDS.4173 or ERR1022421.contigs.RAST.CDS.4321 or ERR1022421.contigs.RAST.CDS.2730 or ERR1022421.contigs.RAST.CDS.5361. MetaNetX MNXR93692.
- beta D-glucose <=> D-glucose in the cytosol. aldose 1-epimerase (glucose), reversible (EC 5.1.3.3), encoded by ERR1022421.contigs.RAST.CDS.3760 or ERR1022421.contigs.RAST.CDS.2971. MetaNetX MNXR93728.
- ATP + D-glucose => ADP + D-Glucose 6-phosphate + H+ in the cytosol. Hexokinase (D-Glucose:ATP) (EC 2.7.1.1, 2.7.1.2), no gene assigned. Rhea 17828; KEGG R00299; MetaNetX MNXR100612.
- D-Glycerate 2-phosphate <=> H2O + Phosphoenolpyruvate in the cytosol. Enolase (EC 4.2.1.11), encoded by ERR1022421.contigs.RAST.CDS.2911 or ERR1022421.contigs.RAST.CDS.5096. Rhea 10167; KEGG R00658; MetaNetX MNXR97932.
- ADP + H+ + Phosphoenolpyruvate => ATP + Pyruvate in the cytosol. Pyruvate Kinase (EC 2.7.1.40), encoded by ERR1022421.contigs.RAST.CDS.4285 or ERR1022421.contigs.RAST.CDS.4767 or ERR1022421.contigs.RAST.CDS.4871 or ERR1022421.contigs.RAST.CDS.2940. Rhea 18160; KEGG R00200; MetaNetX MNXR103371.
- L-lactate + NAD+ <=> H+ + NADH + Pyruvate in the cytosol. L-Lactate Dehydrogenase (EC 1.1.1.27), encoded by ERR1022421.contigs.RAST.CDS.5276 or ERR1022421.contigs.RAST.CDS.3316. Rhea 23447; KEGG R00703; MetaNetX MNXR101040.
- ATP + phosphate + Pyruvate => AMP + H+ + Phosphoenolpyruvate + Diphosphate in the cytosol. Pyruvate,phosphate dikinase. (EC 2.7.9.1), encoded by ERR1022421.contigs.RAST.CDS.1065 or ERR1022421.contigs.RAST.CDS.6411. MetaNetX MNXR4389.
- ATP + D-Fructose 1-phosphate => ADP + D-Fructose 1,6-bisphosphate + H+ in the cytosol. fructose-1-phosphate kinase (EC 2.7.1.56), encoded by ERR1022421.contigs.RAST.CDS.5427 and ERR1022421.contigs.RAST.CDS.4236. MetaNetX MNXR2301.
- ATP + D-Glucose 1-phosphate + H+ => ADP alpha-D-glucoside(2-) + Diphosphate in the cytosol. glucose-1-phosphate adenylyltransferase (EC 2.7.7.27), encoded by (ERR1022421.contigs.RAST.CDS.2824 or ERR1022421.contigs.RAST.CDS.3213 or ERR1022421.contigs.RAST.CDS.5811) and (ERR1022421.contigs.RAST.CDS.2823 or ERR1022421.contigs.RAST.CDS.3214). MetaNetX MNXR33815.
- dihydrolipoamide + NAD+ => H+ + lipoamide + NADH in the cytosol. pyruvate dehydrogenase (dihydrolipoamide dehydrogenase) (EC 1.8.1.4), encoded by ERR1022421.contigs.RAST.CDS.3128 or ERR1022421.contigs.RAST.CDS.5367. MetaNetX MNXR55548.
- GTP + Oxaloacetate => CO2 + GDP + Phosphoenolpyruvate in the cytosol. Phosphoenolpyruvate Carboxykinase (GTP) (EC 4.1.1.32), encoded by ERR1022421.contigs.RAST.CDS.2315. MetaNetX MNXR69652.
- ATP + D-Tagatose 6-phosphate => ADP + H+ + D-Tagatose 1,6-biphosphate in the cytosol. Phosphofructokinase (EC 2.7.1.11), encoded by (ERR1022421.contigs.RAST.CDS.4236 and ERR1022421.contigs.RAST.CDS.5427) or (ERR1022421.contigs.RAST.CDS.2896 or ERR1022421.contigs.RAST.CDS.2895 or ERR1022421.contigs.RAST.CDS.5261 or ERR1022421.contigs.RAST.CDS.4766). MetaNetX MNXR4173.
- D-Glyceraldehyde + H2O + NAD+ <=> D-glycerate + 2 H+ + NADH in the cytosol. D-Glyceraldehyde:NAD+ Oxidoreductase Ec:1.2.1.3, encoded by ERR1022421.contigs.RAST.CDS.3518. MetaNetX MNXR2740.